# Metabolic pathways - Candidatus Vallotiella hemipterorum (part 4 of 4)
KEGG pathway vtr01100
Organism: Candidatus Vallotiella hemipterorum (Prokaryotes > Bacteria > Betaproteobacteria > Vallotiella)
Derived from the reference map by orthology, which does not show that the pathway is active here.

[Further reactions]
1-Acyl-sn-glycerol 3-phosphate <=> Phosphatidate. Phosphatidate + CoA <=> 1-Acyl-sn-glycerol 3-phosphate + Acyl-CoA (R02241, EC 2.3.1.51). Catalysed by 1-acyl-sn-glycerol-3-phosphate acyltransferase: MYVALT_G_01560.
(S)-1-Pyrroline-5-carboxylate <=> L-Proline. L-Proline + NAD+ <=> (S)-1-Pyrroline-5-carboxylate + NADH + H+ (R01248, EC 1.5.1.2). Catalysed by pyrroline-5-carboxylate reductase: proC.
D-glycero-alpha-D-manno-Heptose 1,7-bisphosphate <=> D-glycero-alpha-D-manno-Heptose 1-phosphate. D-glycero-alpha-D-manno-Heptose 1,7-bisphosphate + H2O <=> D-glycero-alpha-D-manno-Heptose 1-phosphate + Orthophosphate (R09771, EC 3.1.3.83). Catalysed by D-glycero-D-manno-heptose 1,7-bisphosphate phosphatase: MYVALT_G_01570.
3-Phospho-D-glycerate <=> 3-Phosphonooxypyruvate. 3-Phospho-D-glycerate + NAD+ <=> 3-Phosphonooxypyruvate + NADH + H+ (R01513, EC 1.1.1.95). Catalysed by D-3-phosphoglycerate dehydrogenase / 2-oxoglutarate reductase: MYVALT_G_00400.
Phenylpyruvate <=> L-Phenylalanine. L-Phenylalanine + 2-Oxoglutarate <=> Phenylpyruvate + L-Glutamate (R00694, EC 2.6.1.57, 2.6.1.9). Catalysed by histidinol-phosphate aminotransferase: hisC1; aromatic-amino-acid transaminase: tyrB.
Prephenate <=> L-Arogenate. Oxaloacetate + L-Arogenate <=> L-Aspartate + Prephenate (R01731, EC 2.6.1.57). Catalysed by aromatic-amino-acid transaminase: tyrB.
D-Glucose 1-phosphate <=> D-Glucose 6-phosphate (R08639, EC 5.4.2.2). Catalysed by phosphomannomutase / phosphoglucomutase: MYVALT_G_02110.
Ubiquinone + NADH + H+ => Ubiquinol + NAD+. Ubiquinone + NADH + H+ + 4 H+ <=> Ubiquinol + NAD+ + 4 H+ (R11945, EC 7.1.1.2). Catalysed by NADH-quinone oxidoreductase subunit A: nuoA (MYVALT_F_01800); NADH-quinone oxidoreductase subunit B: nuoB (MYVALT_F_01810); NADH-quinone oxidoreductase subunit C: nuoC (MYVALT_F_01820); NADH-quinone oxidoreductase subunit D: nuoD (MYVALT_F_01830); NADH-quinone oxidoreductase subunit E: nuoE (MYVALT_F_01840); NADH-quinone oxidoreductase subunit F: nuoF (MYVALT_F_01850); NADH-quinone oxidoreductase subunit G: nuoG (MYVALT_F_01860); NADH-quinone oxidoreductase subunit H: nuoH (MYVALT_F_01870); NADH-quinone oxidoreductase subunit I: nuoI (MYVALT_F_01880); NADH-quinone oxidoreductase subunit J: nuoJ (MYVALT_F_01890); NADH-quinone oxidoreductase subunit K: nuoK (MYVALT_F_01900); NADH-quinone oxidoreductase subunit L: nuoL (MYVALT_F_01910); NADH-quinone oxidoreductase subunit M: nuoM (MYVALT_F_01920); NADH-quinone oxidoreductase subunit N: nuoN (MYVALT_F_01930).
D-Ribose 5-phosphate <=> 5-Phospho-alpha-D-ribose 1-diphosphate. ATP + D-Ribose 5-phosphate <=> AMP + 5-Phospho-alpha-D-ribose 1-diphosphate (R01049, EC 2.7.6.1). Catalysed by ribose-phosphate pyrophosphokinase: prs (MYVALT_G_01120).
2-Oxoadipate <=> Glutaryl-CoA. 2-Oxoadipate + CoA + NAD+ <=> Glutaryl-CoA + CO2 + NADH + H+ (R01933, EC 1.2.1.-). Catalysed by dihydrolipoyl dehydrogenase: lpd, odhL; 2-oxoglutarate dehydrogenase E2 component (dihydrolipoamide succinyltransferase): sucB.
Malonyl-[acyl-carrier protein] + Hexadecanoyl-[acp] <=> 3-Oxostearoyl-[acp]. Hexadecanoyl-[acp] + Malonyl-[acyl-carrier protein] <=> 3-Oxostearoyl-[acp] + Acyl-carrier protein + CO2 (R07762, EC 2.3.1.179). Catalysed by 3-oxoacyl-[acyl-carrier-protein] synthase II: fabF.
3-Oxostearoyl-[acp] <=> (3R)-3-Hydroxyoctadecanoyl-[acyl-carrier protein]. 3-Oxostearoyl-[acp] + NADPH + H+ <=> (3R)-3-Hydroxyoctadecanoyl-[acyl-carrier protein] + NADP+ (R07763, EC 1.1.1.100). Catalysed by 3-oxoacyl-[acyl-carrier protein] reductase: fabG.
(3R)-3-Hydroxyoctadecanoyl-[acyl-carrier protein] <=> (2E)-Octadecenoyl-[acp]. (3R)-3-Hydroxyoctadecanoyl-[acyl-carrier protein] <=> (2E)-Octadecenoyl-[acp] + H2O (R07764, EC 2.3.1.-, 4.2.1.-). Catalysed by 3-hydroxyacyl-[acyl-carrier-protein] dehydratase: fabZ.
(2E)-Octadecenoyl-[acp] <=> Octadecanoyl-[acyl-carrier protein]. (2E)-Octadecenoyl-[acp] + NADH + H+ <=> Octadecanoyl-[acyl-carrier protein] + NAD+ (R07765, EC 1.3.1.9). Catalysed by enoyl-[acyl-carrier protein] reductase I: fabI.
CoA <=> Acyl-carrier protein. CoA + Apo-[acyl-carrier protein] <=> Adenosine 3',5'-bisphosphate + Acyl-carrier protein (R01625, EC 2.7.8.-). Catalysed by 4'-phosphopantetheinyl transferase: MYVALT_H_00300.
L-Glutamate <=> L-Glutamine. L-Glutamine + H2O <=> L-Glutamate + Ammonia (R00256, EC 6.3.5.5). Catalysed by carbamoyl-phosphate synthase large subunit: carB; carbamoyl-phosphate synthase small subunit: carA.
L-Glutamate <=> D-Glutamate (R00260, EC 5.1.1.3). Catalysed by glutamate racemase: murI (MYVALT_F_02660).
2-Oxoglutarate <=> L-Glutamate. L-Glutamate + NAD+ + H2O <=> 2-Oxoglutarate + Ammonia + NADH + H+ (R00243, EC 1.4.1.3). Catalysed by glutamate dehydrogenase (NAD(P)+): gdhA.
Pyruvate <=> Acetyl-CoA. Pyruvate + CoA + NAD+ <=> Acetyl-CoA + CO2 + NADH + H+ (R00209, EC 1.2.1.104). Catalysed by pyruvate dehydrogenase E1 component: pdhA (MYVALT_F_02280); dihydrolipoyl dehydrogenase: lpd, odhL; pyruvate dehydrogenase E2 component (dihydrolipoyllysine-residue acetyltransferase): pdhB (MYVALT_F_02290).
D-Alanine <=> D-Alanyl-D-alanine. ATP + 2 D-Alanine <=> ADP + Orthophosphate + D-Alanyl-D-alanine (R01150, EC 6.3.2.4). Catalysed by D-alanine-D-alanine ligase: ddl (MYVALT_F_00100).
L-Cysteine + [Enzyme]-cysteine <=> [Enzyme]-S-sulfanylcysteine. [Enzyme]-cysteine + L-Cysteine <=> [Enzyme]-S-sulfanylcysteine + L-Alanine (R07460, EC 2.8.1.7). Catalysed by cysteine desulfurase: iscS (MYVALT_F_02330).
Phosphoenolpyruvate <=> Pyruvate. Nucleoside triphosphate + Pyruvate <=> NDP + Phosphoenolpyruvate (R02320, EC 2.7.1.40). Catalysed by pyruvate kinase: pykA.
2-Oxoglutarate <=> Succinyl-CoA. 2-Oxoglutarate + CoA + NAD+ <=> Succinyl-CoA + CO2 + NADH + H+ (R08549, EC 1.2.1.105). Catalysed by 2-oxoglutarate dehydrogenase E1 component: odhA; dihydrolipoyl dehydrogenase: lpd, odhL; 2-oxoglutarate dehydrogenase E2 component (dihydrolipoamide succinyltransferase): sucB.
Itaconate <=> Itaconyl-CoA. ATP + Itaconate + CoA <=> ADP + Orthophosphate + Itaconyl-CoA (R02404, EC 6.2.1.5). Catalysed by succinyl-CoA synthetase alpha subunit: sucD; succinyl-CoA synthetase beta subunit: sucC.
GDP <=> GTP. GTP + Pyruvate <=> GDP + Phosphoenolpyruvate (R00430, EC 2.7.1.40). Catalysed by pyruvate kinase: pykA.
dGTP <=> dGMP. dGTP + H2O <=> dGMP + Diphosphate (R01855, EC 3.6.1.-). Catalysed by XTP/dITP diphosphohydrolase: MYVALT_F_01530.
Dihydrofolate <=> Folate. Dihydrofolate + NAD+ <=> Folate + NADH + H+ (R02235, EC 1.5.1.3). Catalysed by dihydrofolate reductase: dhfrIII.
Folate <=> Tetrahydrofolate. Tetrahydrofolate + 2 NAD+ <=> Folate + 2 NADH + 2 H+ (R00937, EC 1.5.1.3). Catalysed by dihydrofolate reductase: dhfrIII.
Folinic acid <=> 5,10-Methenyltetrahydrofolate. ATP + Folinic acid + H+ <=> ADP + Orthophosphate + 5,10-Methenyltetrahydrofolate (R02301, EC 6.3.3.2). Catalysed by 5-formyltetrahydrofolate cyclo-ligase: MYVALT_G_00680.
Tetrahydrofolate <=> 10-Formyltetrahydrofolate. L-Methionyl-tRNA + 10-Formyltetrahydrofolate <=> Tetrahydrofolate + N-Formylmethionyl-tRNA (R03940, EC 2.1.2.9). Catalysed by methionyl-tRNA formyltransferase: MYVALT_F_03501, fmt (MYVALT_G_00450).
Tetrahydrofolate <=> 5,10-Methenyltetrahydrofolate. 5'-Phosphoribosylglycinamide + 5,10-Methenyltetrahydrofolate + H2O <=> 5'-Phosphoribosyl-N-formylglycinamide + Tetrahydrofolate (R04326, EC 2.1.2.2). Catalysed by phosphoribosylglycinamide formyltransferase 1: purN.
Folate <=> Tetrahydrofolate. Tetrahydrofolate + 2 NADP+ <=> Folate + 2 NADPH + 2 H+ (R00940, EC 1.5.1.3). Catalysed by dihydrofolate reductase: dhfrIII.
Dihydrofolate <=> Folate. Dihydrofolate + NADP+ <=> Folate + NADPH + H+ (R02236, EC 1.5.1.3). Catalysed by dihydrofolate reductase: dhfrIII.
P1,P4-Bis(5'-adenosyl)tetraphosphate <=> ADP. P1,P4-Bis(5'-adenosyl)tetraphosphate + H2O <=> 2 ADP (R00125, EC 3.6.1.41). Catalysed by bis(5'-nucleosyl)-tetraphosphatase (symmetrical): apaH (MYVALT_G_02000).
AMP <=> Adenosine. ATP + Adenosine <=> ADP + AMP (R00185, EC 2.7.1.20). Catalysed by adenosine kinase: adoK (MYVALT_F_00330).
Adenosine <=> Adenine. Adenosine + Orthophosphate <=> Adenine + alpha-D-Ribose 1-phosphate (R01561, EC 2.4.2.1). Catalysed by purine-nucleoside/S-methyl-5'-thioadenosine phosphorylase / adenosine deaminase: MYVALT_F_03630.
dATP <=> dADP. dATP + Pyruvate <=> dADP + Phosphoenolpyruvate (R01138, EC 2.7.1.40). Catalysed by pyruvate kinase: pykA.
dADP <=> dAMP. ATP + dAMP <=> ADP + dADP (R01547, EC 2.7.4.3). Catalysed by adenylate kinase: adk.
Dimethylallyl diphosphate <=> tRNA containing 6-isopentenyladenosine. Dimethylallyl diphosphate + tRNA adenine <=> Diphosphate + tRNA containing 6-isopentenyladenosine (R01122, EC 2.5.1.75). Catalysed by tRNA dimethylallyltransferase: miaA (MYVALT_F_00920).
D-Fructose 1-phosphate <=> Glycerone phosphate. D-Fructose 1-phosphate <=> Glycerone phosphate + D-Glyceraldehyde (R02568, EC 4.1.2.13). Catalysed by fructose-bisphosphate aldolase, class II: cbbA.
CDP <=> CMP. ATP + CMP <=> ADP + CDP (R00512, EC 2.7.4.25). Catalysed by CMP/dCMP kinase: cmk (MYVALT_G_02420).
dCTP <=> dUTP. dCTP + H2O <=> dUTP + Ammonia (R02325, EC 3.5.4.13). Catalysed by dCTP deaminase: dcd (MYVALT_F_01380).
dUDP <=> dUMP. ATP + dUMP <=> ADP + dUDP (R02098, EC 2.7.4.9). Catalysed by dTMP kinase: tmk.
L-Serine <=> 5,10-Methylenetetrahydromethanopterin. L-Serine + 5,6,7,8-Tetrahydromethanopterin <=> 5,10-Methylenetetrahydromethanopterin + Glycine + H2O (R09099, EC 2.1.2.1). Catalysed by glycine hydroxymethyltransferase: glyA1.
Chitobiose <=> N-Acetyl-D-glucosamine. Chitobiose + H2O <=> 2 N-Acetyl-D-glucosamine (R00022, EC 3.2.1.52). Catalysed by beta-N-acetylhexosaminidase: nagZ (MYVALT_G_02880).
Hydroxyproline <=> L-1-Pyrroline-3-hydroxy-5-carboxylate. Hydroxyproline + NAD+ <=> L-1-Pyrroline-3-hydroxy-5-carboxylate + NADH + H+ (R03291, EC 1.5.1.2). Catalysed by pyrroline-5-carboxylate reductase: proC.
Hydroxyproline <=> L-1-Pyrroline-3-hydroxy-5-carboxylate. Hydroxyproline + NADP+ <=> L-1-Pyrroline-3-hydroxy-5-carboxylate + NADPH + H+ (R03293, EC 1.5.1.2). Catalysed by pyrroline-5-carboxylate reductase: proC.
alpha-D-Ribose 1-phosphate <=> D-Ribose 5-phosphate (R01057, EC 5.4.2.2). Catalysed by phosphomannomutase / phosphoglucomutase: MYVALT_G_02110.
Thiamin diphosphate <=> Thiamin monophosphate. Thiamin diphosphate + H2O <=> Thiamin monophosphate + Orthophosphate (R00615, EC 3.6.1.-). Catalysed by ribosome biogenesis GTPase / thiamine phosphate phosphatase: rsgA.
Thiamin diphosphate <=> Thiamin triphosphate. Thiamin diphosphate + ADP <=> Thiamin triphosphate + AMP (R11319, EC 2.7.4.3). Catalysed by adenylate kinase: adk.
Inositol 1-phosphate <=> myo-Inositol. Inositol 1-phosphate + H2O <=> myo-Inositol + Orthophosphate (R01185, EC 3.1.3.25). Catalysed by myo-inositol-1(or 4)-monophosphatase: suhB.
Links Ubiquinol and Ubiquinone. 2 Ubiquinol + Oxygen + 4 H+ <=> 2 Ubiquinone + 2 H2O + 4 H+ (R11325, EC 7.1.1.7). Catalysed by cytochrome bd ubiquinol oxidase subunit I: cydA (MYVALT_G_01020); cytochrome bd ubiquinol oxidase subunit II: cydB (MYVALT_G_01010).
meso-2,6-Diaminoheptanedioate <=> UDP-N-acetylmuramoyl-L-alanyl-gamma-D-glutamyl-meso-2,6-diaminopimelate. ATP + UDP-N-acetylmuramoyl-L-alanyl-D-glutamate + meso-2,6-Diaminoheptanedioate <=> ADP + Orthophosphate + UDP-N-acetylmuramoyl-L-alanyl-gamma-D-glutamyl-meso-2,6-diaminopimelate (R02788, EC 6.3.2.13). Catalysed by UDP-N-acetylmuramoyl-L-alanyl-D-glutamate--2,6-diaminopimelate ligase: murE (MYVALT_F_00030).
UDP-N-acetylmuramoyl-L-alanyl-gamma-D-glutamyl-meso-2,6-diaminopimelate <=> UDP-N-acetylmuramoyl-L-alanyl-D-glutamyl-6-carboxy-L-lysyl-D-alanyl-D-alanine. ATP + UDP-N-acetylmuramoyl-L-alanyl-gamma-D-glutamyl-meso-2,6-diaminopimelate + D-Alanyl-D-alanine <=> ADP + Orthophosphate + UDP-N-acetylmuramoyl-L-alanyl-D-glutamyl-6-carboxy-L-lysyl-D-alanyl-D-alanine (R04617, EC 6.3.2.10). Catalysed by UDP-N-acetylmuramoyl-tripeptide--D-alanyl-D-alanine ligase: murF (MYVALT_F_00040).
UDP-N-acetylmuramoyl-L-alanyl-D-glutamyl-6-carboxy-L-lysyl-D-alanyl-D-alanine <=> Undecaprenyl-diphospho-N-acetylmuramoyl-L-alanyl-D-glutamyl-meso-2,6-diaminopimeloyl-D-alanyl-D-alanine. UDP-N-acetylmuramoyl-L-alanyl-D-glutamyl-6-carboxy-L-lysyl-D-alanyl-D-alanine + di-trans,poly-cis-Undecaprenyl phosphate <=> UMP + Undecaprenyl-diphospho-N-acetylmuramoyl-L-alanyl-D-glutamyl-meso-2,6-diaminopimeloyl-D-alanyl-D-alanine (R05630, EC 2.7.8.13). Catalysed by phospho-N-acetylmuramoyl-pentapeptide-transferase: mraY (MYVALT_F_00050).
Undecaprenyl-diphospho-N-acetylmuramoyl-L-alanyl-D-glutamyl-meso-2,6-diaminopimeloyl-D-alanyl-D-alanine <=> Undecaprenyl-diphospho-N-acetylmuramoyl-(N-acetylglucosamine)-L-alanyl-D-glutamyl-meso-2,6-diaminopimeloyl-D-alanyl-D-alanine. Undecaprenyl-diphospho-N-acetylmuramoyl-L-alanyl-D-glutamyl-meso-2,6-diaminopimeloyl-D-alanyl-D-alanine + UDP-N-acetyl-alpha-D-glucosamine <=> Undecaprenyl-diphospho-N-acetylmuramoyl-(N-acetylglucosamine)-L-alanyl-D-glutamyl-meso-2,6-diaminopimeloyl-D-alanyl-D-alanine + UDP (R05032, EC 2.4.1.227). Catalysed by UDP-N-acetylglucosamine--N-acetylmuramyl-(pentapeptide) pyrophosphoryl-undecaprenol N-acetylglucosamine transferase: murG (MYVALT_F_00080).
Nicotinate D-ribonucleotide <=> Nicotinate. Nicotinate D-ribonucleotide + Diphosphate + ADP + Orthophosphate <=> Nicotinate + 5-Phospho-alpha-D-ribose 1-diphosphate + ATP + H2O + H+ (R01724, EC 6.3.4.21). Catalysed by nicotinate phosphoribosyltransferase: pncB (MYVALT_G_02640).
NAD+ <=> NADP+. ATP + NAD+ <=> ADP + NADP+ (R00104, EC 2.7.1.23). Catalysed by NAD+ kinase: ppnK (MYVALT_F_00800).
dGDP <=> dGTP. dGTP + Pyruvate <=> dGDP + Phosphoenolpyruvate (R01858, EC 2.7.1.40). Catalysed by pyruvate kinase: pykA.
dGDP <=> dGMP. ATP + dGMP <=> ADP + dGDP (R02090, EC 2.7.4.8). Catalysed by guanylate kinase: gmk.
dCDP <=> dCMP. ATP + dCMP <=> ADP + dCDP (R01665, EC 2.7.4.25). Catalysed by CMP/dCMP kinase: cmk.
L-Alanine <=> D-Alanine (R00401, EC 5.1.1.1). Catalysed by alanine racemase: alr (MYVALT_H_00130).
Indole <=> L-Tryptophan. L-Serine + Indole <=> L-Tryptophan + H2O (R00674, EC 4.2.1.20). Catalysed by tryptophan synthase alpha chain: trpA; tryptophan synthase beta chain: trpB.
Pyridoxal phosphate <=> Pyridoxamine phosphate. Pyridoxamine phosphate + H2O + Oxygen <=> Pyridoxal phosphate + Ammonia + Hydrogen peroxide (R00277, EC 1.4.3.5). Catalysed by pyridoxamine 5'-phosphate oxidase: pdxH.
7,8-Diaminononanoate <=> 8-Amino-7-(carboxyamino)nonanoate. 7,8-Diaminononanoate + CO2 <=> 8-Amino-7-(carboxyamino)nonanoate (R12933, EC 6.3.3.3). Catalysed by dethiobiotin synthetase: bioD.
Biotin <=> Biotinyl-5'-AMP. ATP + Biotin <=> Diphosphate + Biotinyl-5'-AMP (R01074, EC 6.3.4.15). Catalysed by BirA family transcriptional regulator, biotin operon repressor / biotin---[acetyl-CoA-carboxylase] ligase: MYVALT_G_00870.
Biotinyl-5'-AMP <=> Holo-[carboxylase]. Biotinyl-5'-AMP + Apo-[carboxylase] <=> AMP + Holo-[carboxylase] (R05145, EC 6.3.4.15). Catalysed by BirA family transcriptional regulator, biotin operon repressor / biotin---[acetyl-CoA-carboxylase] ligase: MYVALT_G_00870.
Tetrahydrobiopterin <=> 7,8-Dihydrobiopterin. Tetrahydrobiopterin + NADP+ <=> 7,8-Dihydrobiopterin + NADPH + H+ (R11765, EC 1.5.1.3). Catalysed by dihydrofolate reductase: dhfrIII.
myo-Inositol 4-phosphate <=> myo-Inositol. myo-Inositol 4-phosphate + H2O <=> myo-Inositol + Orthophosphate (R01186, EC 3.1.3.25). Catalysed by myo-inositol-1(or 4)-monophosphatase: suhB.
UDP-L-arabinose <=> UDP-L-arabinofuranose (R09009, EC 5.4.99.9). Catalysed by UDP-galactopyranose mutase: rfbD_2.
sn-Glycerol 3-phosphate <=> Glycerol. ATP + Glycerol <=> ADP + sn-Glycerol 3-phosphate (R00847, EC 2.7.1.30). Catalysed by glycerol kinase: glpK (MYVALT_H_00250).
sn-Glycerol 3-phosphate <=> 1-Acyl-sn-glycerol 3-phosphate. Acyl phosphate + sn-Glycerol 3-phosphate <=> 1-Acyl-sn-glycerol 3-phosphate + Orthophosphate (R12241, EC 2.3.1.275). Catalysed by acyl phosphate:glycerol-3-phosphate acyltransferase: plsY (MYVALT_F_00950).
CDP-diacylglycerol <=> Phosphatidylglycerophosphate. CDP-diacylglycerol + sn-Glycerol 3-phosphate <=> CMP + Phosphatidylglycerophosphate (R01801, EC 2.7.8.5). Catalysed by CDP-diacylglycerol---glycerol-3-phosphate 3-phosphatidyltransferase: pgsA (MYVALT_G_02920).
Phosphatidylglycerophosphate <=> Phosphatidylglycerol. Phosphatidylglycerophosphate + H2O <=> Phosphatidylglycerol + Orthophosphate (R02029, EC 3.1.3.27). Catalysed by phosphatidylglycerophosphatase A: pgpA (MYVALT_F_00420).
Cardiolipin <=> Phosphatidylglycerol. 2 Phosphatidylglycerol <=> Cardiolipin + Glycerol (R07390, EC 2.7.8.-). Catalysed by cardiolipin synthase A/B: cls (MYVALT_F_03260).
D-Glucose 6-phosphate <=> D-Fructose 6-phosphate (R00771, EC 5.3.1.9). Catalysed by glucose-6-phosphate isomerase: pgi.
Cys-Gly <=> Glycine + L-Cysteine. Cys-Gly + H2O <=> L-Cysteine + Glycine (R00899, EC 3.4.11.1). Catalysed by leucyl aminopeptidase: pepA (MYVALT_F_01290).
R-S-Cysteinylglycine <=> S-Substituted L-cysteine. R-S-Cysteinylglycine + H2O <=> S-Substituted L-cysteine + Glycine (R04951, EC 3.4.11.1). Catalysed by leucyl aminopeptidase: pepA.
Glutathione disulfide <=> Glutathione. Hydrogen peroxide + 2 Glutathione <=> Glutathione disulfide + 2 H2O (R00274, EC 1.11.1.9). Catalysed by glutathione peroxidase: bsaA (MYVALT_F_03270).
4-Hydroxy-2-oxoglutarate <=> Glyoxylate. 4-Hydroxy-2-oxoglutarate <=> Pyruvate + Glyoxylate (R00470, EC 4.1.3.42). Catalysed by 2-dehydro-3-deoxyphosphogluconate aldolase / (4S)-4-hydroxy-2-oxoglutarate aldolase: eda.
L-Asparagine <=> L-Aspartate. L-Asparagine + H2O <=> L-Aspartate + Ammonia (R00485, EC 3.5.1.1). Catalysed by L-asparaginase: ansB (MYVALT_F_03590).
ITP <=> IMP. ITP + H2O <=> IMP + Diphosphate (R00720, EC 3.6.1.66). Catalysed by XTP/dITP diphosphohydrolase: MYVALT_F_01530.
ITP <=> IDP. ATP + IDP <=> ADP + ITP (R00722, EC 2.7.4.6). Catalysed by nucleoside-diphosphate kinase: ndk.
ADP-ribose <=> D-Ribose 5-phosphate. ADP-ribose + H2O <=> AMP + D-Ribose 5-phosphate (R01054, EC 3.6.1.13, 3.6.1.-). Catalysed by ADP-ribose diphosphatase: MYVALT_F_01940.
Acyl-[acyl-carrier protein] <=> trans-2,3-Dehydroacyl-[acyl-carrier protein]. Acyl-[acyl-carrier protein] + NADP+ <=> trans-2,3-Dehydroacyl-[acyl-carrier protein] + NADPH + H+ (R01404, EC 1.3.1.10). Catalysed by enoyl-[acyl-carrier protein] reductase I: fabI.
Pyridoxal <=> Pyridoxamine. Pyridoxamine + H2O + Oxygen <=> Pyridoxal + Ammonia + Hydrogen peroxide (R01710, EC 1.4.3.5). Catalysed by pyridoxamine 5'-phosphate oxidase: pdxH.
Pyridoxal <=> Pyridoxine. Pyridoxine + Oxygen <=> Pyridoxal + Hydrogen peroxide (R01711, EC 1.4.3.5). Catalysed by pyridoxamine 5'-phosphate oxidase: pdxH.
(R)-S-Lactoylglutathione <=> (R)-Lactate. (R)-S-Lactoylglutathione + H2O <=> Glutathione + (R)-Lactate (R01736, EC 3.1.2.6). Catalysed by hydroxyacylglutathione hydrolase: MYVALT_G_00730, gloB (MYVALT_G_03030).
Nicotinamide D-ribonucleotide <=> NAD+. ATP + Nicotinamide D-ribonucleotide <=> Diphosphate + NAD+ (R00137, EC 2.7.7.18). Catalysed by nicotinate-nucleotide adenylyltransferase: nadD.
beta-D-Fructose 6-phosphate <=> alpha-D-Glucose 6-phosphate. alpha-D-Glucose 6-phosphate <=> beta-D-Fructose 6-phosphate (R02740, EC 5.3.1.9). Catalysed by glucose-6-phosphate isomerase: pgi.
3-Oxoacyl-[acyl-carrier protein] <=> (3R)-3-Hydroxyacyl-[acyl-carrier protein]. (3R)-3-Hydroxyacyl-[acyl-carrier protein] + NADP+ <=> 3-Oxoacyl-[acyl-carrier protein] + NADPH + H+ (R02767, EC 1.1.1.100). Catalysed by 3-oxoacyl-[acyl-carrier protein] reductase: fabG.
(3R)-3-Hydroxyacyl-[acyl-carrier protein] <=> trans-2,3-Dehydroacyl-[acyl-carrier protein]. (3R)-3-Hydroxyacyl-[acyl-carrier protein] <=> trans-2,3-Dehydroacyl-[acyl-carrier protein] + H2O (R10208, EC 4.2.1.59). Catalysed by 3-hydroxyacyl-[acyl-carrier-protein] dehydratase: fabZ.
UDP-N-acetylmuramoyl-L-alanine <=> UDP-N-acetylmuramoyl-L-alanyl-D-glutamate. ATP + UDP-N-acetylmuramoyl-L-alanine + D-Glutamate <=> ADP + Orthophosphate + UDP-N-acetylmuramoyl-L-alanyl-D-glutamate (R02783, EC 6.3.2.9). Catalysed by UDP-N-acetylmuramoylalanine--D-glutamate ligase: murD (MYVALT_F_00060).
UDP-N-acetylmuramoyl-L-alanyl-gamma-D-glutamyl-L-lysine <=> UDPMurNAc(oyl-L-Ala-D-gamma-Glu-L-Lys-D-Ala-D-Ala). ATP + UDP-N-acetylmuramoyl-L-alanyl-gamma-D-glutamyl-L-lysine + D-Alanyl-D-alanine <=> ADP + Orthophosphate + UDPMurNAc(oyl-L-Ala-D-gamma-Glu-L-Lys-D-Ala-D-Ala) (R04573, EC 6.3.2.10). Catalysed by UDP-N-acetylmuramoyl-tripeptide--D-alanyl-D-alanine ligase: murF.
UDPMurNAc(oyl-L-Ala-D-gamma-Glu-L-Lys-D-Ala-D-Ala) <=> MurAc(oyl-L-Ala-D-gamma-Glu-L-Lys-D-Ala-D-Ala)-diphospho-undecaprenol. UDPMurNAc(oyl-L-Ala-D-gamma-Glu-L-Lys-D-Ala-D-Ala) + di-trans,poly-cis-Undecaprenyl phosphate <=> UMP + MurAc(oyl-L-Ala-D-gamma-Glu-L-Lys-D-Ala-D-Ala)-diphospho-undecaprenol (R05629, EC 2.7.8.13). Catalysed by phospho-N-acetylmuramoyl-pentapeptide-transferase: mraY.
MurAc(oyl-L-Ala-D-gamma-Glu-L-Lys-D-Ala-D-Ala)-diphospho-undecaprenol <=> Undecaprenyl-diphospho-N-acetylmuramoyl-(N-acetylglucosamine)-L-alanyl-gamma-D-glutamyl-L-lysyl-D-alanyl-D-alanine. MurAc(oyl-L-Ala-D-gamma-Glu-L-Lys-D-Ala-D-Ala)-diphospho-undecaprenol + UDP-N-acetyl-alpha-D-glucosamine <=> Undecaprenyl-diphospho-N-acetylmuramoyl-(N-acetylglucosamine)-L-alanyl-gamma-D-glutamyl-L-lysyl-D-alanyl-D-alanine + UDP (R05662, EC 2.4.1.227). Catalysed by UDP-N-acetylglucosamine--N-acetylmuramyl-(pentapeptide) pyrophosphoryl-undecaprenol N-acetylglucosamine transferase: murG.
XTP <=> Xanthosine 5'-phosphate. XTP + H2O <=> Xanthosine 5'-phosphate + Diphosphate (R02720, EC 3.6.1.66). Catalysed by XTP/dITP diphosphohydrolase: MYVALT_F_01530.
Pantetheine <=> Pantetheine 4'-phosphate. ATP + Pantetheine <=> ADP + Pantetheine 4'-phosphate (R02971, EC 2.7.1.33). Catalysed by type III pantothenate kinase: coaX.
UDP-N-acetylmuramoyl-L-alanine <=> UDP-N-acetylmuramate. ATP + UDP-N-acetylmuramate + L-Alanine <=> ADP + Orthophosphate + UDP-N-acetylmuramoyl-L-alanine (R03193, EC 6.3.2.8). Catalysed by UDP-N-acetylmuramate--alanine ligase: murC (MYVALT_F_00090).
Carbamate <=> Carbamoyl phosphate. ATP + Carbamate <=> ADP + Carbamoyl phosphate (R01395, EC 6.3.5.5). Catalysed by carbamoyl-phosphate synthase large subunit: carB; carbamoyl-phosphate synthase small subunit: carA.
Glutaminyl-tRNA <=> L-Glutamine. ATP + L-Glutamine + tRNA(Gln) <=> AMP + Diphosphate + Glutaminyl-tRNA (R03652, EC 6.1.1.18). Catalysed by glutaminyl-tRNA synthetase: glnS (MYVALT_C_00120).
Glutaminyl-tRNA <=> L-Glutamyl-tRNA(Gln). Glutaminyl-tRNA + L-Glutamate + Orthophosphate + ADP <=> L-Glutamyl-tRNA(Gln) + L-Glutamine + ATP + H2O (R03905, EC 6.3.5.7). Catalysed by aspartyl-tRNA(Asn)/glutamyl-tRNA(Gln) amidotransferase subunit A: gatA (MYVALT_G_00530); aspartyl-tRNA(Asn)/glutamyl-tRNA(Gln) amidotransferase subunit B: gatB (MYVALT_G_00540); aspartyl-tRNA(Asn)/glutamyl-tRNA(Gln) amidotransferase subunit C: gatC (MYVALT_G_00520).
Selenohomocysteine <=> L-Selenomethionine. Selenohomocysteine + 5-Methyltetrahydropteroyltri-L-glutamate <=> L-Selenomethionine + Tetrahydropteroyltri-L-glutamate (R09365, EC 2.1.1.14). Catalysed by 5-methyltetrahydropteroyltriglutamate--homocysteine methyltransferase: metE.
L-Selenomethionine <=> Selenomethionyl-tRNA(Met). ATP + L-Selenomethionine + tRNA(Met) <=> AMP + Diphosphate + Selenomethionyl-tRNA(Met) (R04773, EC 6.1.1.10). Catalysed by methionyl-tRNA synthetase: metG (MYVALT_F_01360).
(S)-2-Aminobutanoate <=> 2-Oxobutanoate. (S)-2-Aminobutanoate + 2-Oxoglutarate <=> 2-Oxobutanoate + L-Glutamate (R10991, EC 2.6.1.42). Catalysed by branched-chain amino acid aminotransferase: ilvE.
(S)-2-Aminobutanoate <=> gamma-L-Glutamyl-L-2-aminobutyrate. ATP + L-Glutamate + (S)-2-Aminobutanoate <=> ADP + Orthophosphate + gamma-L-Glutamyl-L-2-aminobutyrate (R10993, EC 6.3.2.2). Catalysed by glutamate---cysteine ligase: gshA.
gamma-L-Glutamyl-L-2-aminobutyrate <=> Ophthalmate. ATP + gamma-L-Glutamyl-L-2-aminobutyrate + Glycine <=> ADP + Orthophosphate + Ophthalmate (R10994, EC 6.3.2.3). Catalysed by glutathione synthase: gshB.
Acyl-[acyl-carrier protein] <=> Acyl phosphate. Acyl-[acyl-carrier protein] + Orthophosphate <=> Acyl phosphate + Acyl-carrier protein (R12240, EC 2.3.1.274). Catalysed by phosphate acyltransferase: plsX (MYVALT_G_02730).
Acyl-[acyl-carrier protein] + Malonyl-[acyl-carrier protein] <=> 3-Oxoacyl-[acyl-carrier protein] + CO2 + Acyl-carrier protein (R02768, EC 2.3.1.179). Catalysed by 3-oxoacyl-[acyl-carrier-protein] synthase II: fabF.

[Other genes on the map]
cydX (MYVALT_G_01000): Cytochrome bd ubiquinol oxidase subunit X [K00424; EC 7.1.1.7]
MYVALT_F_01200: Acyl-CoA desaturase [K00507; EC 1.14.19.1]
atpB (MYVALT_G_00170): ATP synthase subunit a [K02108]
atpF (MYVALT_G_00150): ATP synthase subunit b [K02109]
MYVALT_G_00160: F0F1 ATP synthase subunit C [K02110]
atpA1 (MYVALT_G_00130): ATP synthase subunit alpha 1 [K02111; EC 7.1.2.2, 7.2.2.1]
atpD1 (MYVALT_G_00110): ATP synthase subunit beta 1 [K02112; EC 7.1.2.2, 7.2.2.1]
atpH (MYVALT_G_00140): ATP synthase subunit delta [K02113]
atpC (MYVALT_G_00100): ATP synthase epsilon chain [K02114]
atpG (MYVALT_G_00120): ATP synthase gamma chain [K02115]
rfaC (MYVALT_G_02120): Lipopolysaccharide heptosyltransferase 1 [K02841; EC 2.4.99.23]
rfaF (MYVALT_G_01730): ADP-heptose--LPS heptosyltransferase 2 [K02843; EC 2.4.99.24]
penA (MYVALT_F_00020): Penicillin-binding protein 2 [K03587; EC 3.4.16.4]
mrcA (MYVALT_E_00340): Penicillin-binding protein 1A [K05366; EC 2.4.99.28, 3.4.16.4]
mrdA (MYVALT_G_00480): Penicillin-binding protein 2 [K05515; EC 3.4.16.4]
dacA (MYVALT_G_00880): D-alanyl-D-alanine carboxypeptidase DacA [K07258; EC 3.4.16.4]

[Modules complete in this genome]
Valine/isoleucine biosynthesis, pyruvate => valine / 2-oxobutanoate => isoleucine (M00019)
Tetrahydrofolate biosynthesis, GTP => THF (M00126)
Histidine biosynthesis, PRPP => histidine (M00026)
De novo purine biosynthesis, PRPP + glutamine => IMP (M00048)
Adenine ribonucleotide biosynthesis, IMP => ADP,ATP (M00049)
Guanine ribonucleotide biosynthesis, IMP => GDP,GTP (M00050)
Pyrimidine ribonucleotide biosynthesis, UMP => UDP/UTP,CDP/CTP (M00052)
Deoxyribonucleotide biosynthesis, ADP/GDP/CDP/UDP => dATP/dGTP/dCTP/dUTP (M00053)
Cytochrome bd ubiquinol oxidase (M00153)
NADH:quinone oxidoreductase, prokaryotes (M00144)
Succinate dehydrogenase, prokaryotes (M00149)
Citrate cycle, first carbon oxidation, oxaloacetate => 2-oxoglutarate (M00010)
Citrate cycle, second carbon oxidation, 2-oxoglutarate => oxaloacetate (M00011)
Glycolysis, core module involving three-carbon compounds (M00002)
PRPP biosynthesis, ribose-5P => PRPP (M00005)
Glutathione biosynthesis, glutamate => glutathione (M00118)
Entner-Doudoroff pathway, glucose-6P => glyceraldehyde-3P + pyruvate (M00008)
Citrate cycle (TCA cycle, Krebs cycle) (M00009)
Proline biosynthesis, glutamate => proline (M00015)
Lysine biosynthesis, succinyl-DAP pathway, aspartate => lysine (M00016)
Threonine biosynthesis, aspartate => homoserine => threonine (M00018)
Coenzyme A biosynthesis, pantothenate => CoA (M00120)
F-type ATPase, prokaryotes and chloroplasts (M00157)
Leucine biosynthesis, 2-oxoisovalerate => 2-oxoisocaproate (M00432)
Fatty acid biosynthesis, initiation (M00082)
Fatty acid biosynthesis, elongation (M00083)
Pyruvate oxidation, pyruvate => acetyl-CoA (M00307)
Phosphatidylethanolamine (PE) biosynthesis, PA => PS => PE (M00093)
Arginine biosynthesis, ornithine => arginine (M00844)
dTDP-L-Rha biosynthesis, Glc-1P => dTDP-L-Rha (M00793)
Lipoic acid biosynthesis, plants and bacteria, octanoyl-ACP => dihydrolipoyl-E2/H (M00881)
UDP-GlcNAc biosynthesis, prokaryotes, Fru-6P => UDP-GlcNAc (M00909)
UDP-MurNAc biosynthesis, Fru-6P => UDP-MurNAc (M00995)
UDP-Galf biosynthesis, UDP-Glc => UDP-Galf (M01004)
